Model Exported from COBRA Toolbox (hongzhonglu/yeast_GEM_multi_omics_analysis), a genome-scale metabolic model of Saccharomyces cerevisiae S288C: subsystems with one or two reactions

Fatty acid degradation
- 2 acetyl-CoA <-> acetoacetyl-CoA + coenzyme A in the cytoplasm. acetyl-CoA C-acetyltransferase, encoded by ERG10.
- 2 acetyl-CoA <-> acetoacetyl-CoA + coenzyme A in the cytoplasm. acetyl-CoA C-acetyltransferase, encoded by ERG10.

Propanoate metabolism
- 2-methylcitrate <-> (2S,3R)-3-hydroxybutane-1,2,3-tricarboxylic acid in the cytoplasm. aconitase, encoded by PDH1.
- dihydroxyacetone phosphate -> methylglyoxal + phosphate in the cytoplasm. methylglyoxal synthase, no gene assigned.

Carnitine metabolism
- (R)-carnitine + acetyl-CoA -> coenzyme A + O-acetylcarnitine in the cytoplasm. carnitine O-acetyltransferase, encoded by YAT1 or YAT2.

Cellular response to anaerobic conditions
- FADH2 + fumarate <-> FAD + H+ + succinate in the cytoplasm. soluble fumarate reductase, encoded by FRD1. model.S(601,351) curated (PR #222)
- FMNH2 + fumarate <-> FMN + H+ + succinate in the cytoplasm. fumarate reductase (FMN), encoded by FRD1. MetaNetX ID curated (PR #220) | alternative MetaNetX ID MNXR99636 (PR #220) | model.S(601,767) curated (PR #222)

Glycosylphosphatidylinositol (gpi)-anchor biosynthesis
- 6-O-{alpha-D-mannosyl-(1->6)-2-O-[(2-aminoethyl)phosphoryl]-alpha-D-mannosyl-(1->4)-alpha-D-glucosaminyl}-O-acyl-1-phosphatidyl-1D-myo-inositol + dolichyl D-mannosyl phosphate <-> 6-O-{alpha-D-mannosyl-(1->2)-alpha-D-mannosyl-(1->6)-2-O-[(2-aminoethyl)phosphoryl]-alpha-D-mannosyl-(1->4)-alpha-D-glucosaminyl}-O-acyl-1-phosphatidyl-1D-myo-inositol in the cytoplasm. GPI-anchor assembly, step 8, encoded by GPI10.
- 6-O-{alpha-D-mannosyl-(1->2)-alpha-D-mannosyl-(1->6)-2-O-[(2-aminoethyl)phosphoryl]-alpha-D-mannosyl-(1->4)-alpha-D-glucosaminyl}-O-acyl-1-phosphatidyl-1D-myo-inositol + phosphatidylethanolamine backbone <-> 6-[6-(2-aminoethylphosphoryl)-alpha-mannosyl-(1->6)-2-(2-aminoethylphosphoryl)-alpha-mannosyl-(1->6)-alpha-2-(2-aminoethylphosphoryl)mannosyl-(1->4)-alpha-glucosaminyl]-O-acyl-1-phosphatidyl-1D-myo-inositol + diglyceride backbone in the cytoplasm. GPI-anchor assembly, step 9, encoded by GPI11 or GPI13.

C5-branched dibasic acid metabolism
- cis-aconitate <-> trans-aconitate in the cytoplasm. spontaneous cis-aconitate(3-) to trans-aconitate, no gene assigned.
- cis-aconitate <-> trans-aconitate in the cytoplasm. spontaneous cis-aconitate(3-) to trans-aconitate, no gene assigned.

Sphingoglycolipid metabolism
- ceramide-1 (C26) + 1-phosphatidyl-1D-myo-inositol (1-16:0, 2-16:1) -> inositol-P-ceramide A (C26) + diglyceride (1-16:0, 2-16:1) in the cytoplasm. IPC synthase (PI (1-16:0, 2-16:1) ceramide-1 (C26)), encoded by KEI1 and AUR1.

Superoxide metabolism
- 2 H+ + 2 superoxide -> hydrogen peroxide + oxygen in the cytoplasm. superoxide:superoxide oxidoreductase, encoded by SOD2. added after new annotation (PR #142) | rxnDirection curated (PR #227)
- 2 H+ + 2 superoxide -> hydrogen peroxide + oxygen in the cytoplasm. superoxide:superoxide oxidoreductase, encoded by SOD1. added after new annotation (PR #142) | rxnDirection curated (PR #227)

Transport [m, v]
- Zn(2+) (s_4026) <-> Zn(2+) (s_4027) in the cytoplasm. Zinc transporter YKE4, encoded by ZRC1 or COT1. added after new annotation (PR #142)

Taurine and hypotaurine metabolism
- H2O + cysteamine S-phosphate -> phosphate + cysteamine in the cytoplasm. alkaline phosphatase, no gene assigned.
- oxygen + cysteamine -> H+ + hypotaurine in the cytoplasm. Cysteamine:oxygen oxidoreductase, no gene assigned.